Cell Wall/Membrane/Envelope Metabolism in an organism or community that the file does not name
Subsystem of SRR9220458.asm1 (Gibbons-Lab/2021_microbiome_course_data), a genome-scale metabolic model of an organism or community that the file does not name. It holds 3 reactions and 3 genes.
The model file names no subsystems; reactions are grouped by the subsystem or pathway that their identifiers have in BiGG, VMH, KEGG or MetaCyc, so a group may be only a fragment of its pathway.

1. Myo-inositol 1-phosphatase (MI1PP_1)
   H2O + 1D-myo-Inositol 1-phosphate → Myo-Inositol + Phosphate  (cytosol)
   Genes: k141_429_6

2. UDP-N-acetylglucosamine 1-carboxyvinyltransferase (UAGCVT_1)
   Phosphoenolpyruvate + UDP-N-acetyl-D-glucosamine → Phosphate + UDP-N-acetyl-3-O-(1-carboxyvinyl)-D-glucosamine  (cytosol)
   Genes: k141_344_35

3. UDP-N-acetylglucosamine-N-acetylmuramyl-(pentapeptide)pyrophosphoryl-undecaprenol N-acetylglucosamine transferase (UAGPT2_1)
   Undecaprenyl-diphospho-N-acetylmuramoyl-L-alanyl-gamma-D-glutamyl-L-lysyl-D-alanyl-D-alanine + UDP-N-acetyl-D-glucosamine ⇌ Undecaprenyl-diphospho-N-acetylmuramoyl-(N-acetylglucosamine)-L-alanyl-gamma-D-glutamyl-L-lysyl-D-alanyl-D-alanine + UDP + H+  (cytosol)
   Genes: k141_307_28

Genes: k141_429_6, k141_344_35, k141_307_28